Reactions with no subsystem in Escherichia coli O81 (strain ED1a) (part 2 of 7)
Subsystem of Path2Models BMID000000141220, a genome-scale metabolic model of Escherichia coli O81 (strain ED1a). It holds 962 reactions and 751 genes.

- H(+) + aldehyde + NADPH <-> NADP(+) + a primary alcohol in the intracellular. primary_alcohol:NADP+ oxidoreductase (EC 1.1.1.2, 1.1.1.71), encoded by MetaCyc_GJCU_3703_MONOMER.
- H(+) + fatty acid anion + a primary alcohol <-> carboxylic ester + H2O in the intracellular. Carboxylic-ester hydrolase (EC 3.1.1.1), encoded by MetaCyc_GJCU_4117_MONOMER.
- H2O + glycerol 1-phosphodiester <-> H(+) + sn-glycerol 3-phosphate(2-) + a primary alcohol in the intracellular. Glycerophosphodiester glycerophosphohydrolase (EC 3.1.4.46), encoded by MetaCyc_GJCU_2736_MONOMER or MetaCyc_GJCU_4167_MONOMER.
- a primary alcohol + phosphate <-> phosphate monoester (0) + H2O in the intracellular. phosphate-monoester phosphohydrolase (EC 3.1.3.1, 3.1.3.2), encoded by MetaCyc_GJCU_4827_MONOMER or MetaCyc_GJCU_407_MONOMER.
- [protein]-disulfide + H2O + a primary alcohol <-> alkyl hydroperoxide + 2 peptidyl-cysteine in the intracellular. MNXR61450_i (EC 1.11.1.15), encoded by MetaCyc_GJCU_607_MONOMER or MetaCyc_GJCU_608_MONOMER.
- thioredoxin + alkyl hydroperoxide <-> thioredoxin disulfide + H2O + a primary alcohol in the intracellular. MNXR63926_i (EC 1.11.1.15), encoded by MetaCyc_GJCU_1556_MONOMER or MetaCyc_GJCU_607_MONOMER or MetaCyc_GJCU_608_MONOMER.
- acceptor beta-D-glucuronoside + H2O <-> a primary alcohol + D-glucuronate in the intracellular. MNXR61891_i (EC 3.2.1.31), encoded by MetaCyc_GJCU_1837_MONOMER.
- H2O + acetyl ester <-> H(+) + acetate + a primary alcohol in the intracellular. Acetic-ester acetylhydrolase (EC 3.1.1.6), encoded by MetaCyc_GJCU_502_MONOMER.
- citrate <-> acetate + oxaloacetate in the intracellular. citrate oxaloacetate-lyase (forming acetate from the pro-S carboxymethyl group of citrate) (EC 4.1.3.6), encoded by ECED1_0612 or ECED1_0613 or ECED1_0614 or ECED1_0689 or MetaCyc_GJCU_616_MONOMER or MetaCyc_GJCU_617_MONOMER.
- H(+) + thioredoxin + trioxidosulfanidosulfate(1-) + O-acetyl-L-serine zwitterion <-> thioredoxin disulfide + acetate + L-cysteine zwitterion + HSO(3)(-) in the intracellular. O3-acetyl-L-serine:thiosulfate 2-amino-2-carboxyethyltransferase (reducing, L-cysteine-forming) (EC 2.5.1.47, 2.5.1.49, 4.2.99.8), encoded by ECED1_2858 or ECED1_2864.
- acetate + ATP + a [citrate-lyase] (thiol form) <-> diphosphate(3-) + AMP + a [citrate-lyase] (acetyl form) in the intracellular. MNXR20224_i (EC 6.2.1.22), encoded by MetaCyc_GJCU_618_MONOMER.
- oxaloacetate + a [citrate-lyase] (acetyl form) <-> a [citrate-lyase] (citryl form) in the intracellular. MNXR20228_i (EC 4.1.3.34), encoded by MetaCyc_GJCU_616_MONOMER or MetaCyc_GJCU_617_MONOMER.
- citrate + a [citrate-lyase] (acetyl form) <-> a [citrate-lyase] (citryl form) + acetate in the intracellular. MNXR20229_i (EC 2.8.3.10), encoded by MetaCyc_GJCU_615_MONOMER or MetaCyc_GJCU_616_MONOMER or MetaCyc_GJCU_617_MONOMER.
- citrate + acetyl-CoA(4-) <-> (3S)-citryl-CoA(6-) + acetate in the intracellular. Acetyl-CoA:citrate CoA-transferase (EC 2.8.3.10), encoded by MetaCyc_GJCU_615_MONOMER.
- acetate + a 2,3,4-saturated fatty acyl CoA <-> acetyl-CoA(4-) + fatty acid anion in the intracellular. MNXR61847_i (EC 2.8.3.8), encoded by MetaCyc_GJCU_2719_MONOMER or MetaCyc_GJCU_2720_MONOMER.
- H(+) + fatty acid anion + phosphate <-> acyl monophosphate + H2O in the intracellular. Acyl phosphate phosphohydrolase (EC 3.6.1.7), encoded by MetaCyc_GJCU_1007_MONOMER.
- H2O + fatty aldehyde + NAD(+) <-> H(+) + NADH(2-) + fatty acid anion in the intracellular. MNXR63220_i (EC 1.2.1.3), encoded by MetaCyc_GJCU_3502_MONOMER.
- diphosphate(3-) + AMP + acyl-CoA <-> CoA + ATP + fatty acid anion in the intracellular. Acid:CoA ligase (AMP-forming) (EC 6.2.1.2), encoded by MetaCyc_GJCU_1926_MONOMER.
- H2O + monocarboxylic acid amide <-> H(+) + NH4(+) + fatty acid anion in the intracellular. Monocarboxylic acid amide amidohydrolase (EC 3.5.1.4), encoded by MetaCyc_GJCU_625_MONOMER.
- H2O + acyl-CoA <-> H(+) + CoA + fatty acid anion in the intracellular. Acyl-CoA hydrolase (EC 3.1.2.18, 3.1.2.19, 3.1.2.20), encoded by MetaCyc_GJCU_478_MONOMER.
- 7 H(+) + nitrite + 6 a reduced cytochrome c552 <-> 6 an oxidized cytochrome c552 + NH4(+) + 2 H2O in the intracellular. MNXR24220_i (EC 1.7.2.2), encoded by MetaCyc_GJCU_4848_MONOMER or MetaCyc_GJCU_4850_MONOMER or MetaCyc_GJCU_4851_MONOMER or MetaCyc_GJCU_4846_MONOMER.
- 7 H(+) + nitrite + 6 a reduced c-type cytochrome <-> NH4(+) + 2 H2O + 6 ferricytochrome c in the intracellular. MNXR61471_i (EC 1.7.2.2), encoded by MetaCyc_GJCU_4846_MONOMER.
- 2 H2O + 2 ferricytochrome c <-> 2 a reduced c-type cytochrome + hydrogen peroxide in the intracellular. MNXR61915_i (EC 1.11.1.5), encoded by MetaCyc_GJCU_4239_MONOMER.
- H2O + 2 ferricytochrome c + dinitrogen oxide <-> 2 H(+) + 2 a reduced c-type cytochrome + 2 nitric oxide in the intracellular. MNXR62050_i (EC 1.7.2.5), encoded by MetaCyc_GJCU_3199_MONOMER or MetaCyc_GJCU_3200_MONOMER.
- H2O + 2 ferricytochrome c + trimethylamine <-> 2 H(+) + 2 a reduced c-type cytochrome + trimethylamine N-oxide in the intracellular. MNXR61472_i (EC 1.7.2.3), encoded by MetaCyc_GJCU_2164_MONOMER.
- H2O + 2 ferricytochrome c + dinitrogen <-> 2 H(+) + 2 a reduced c-type cytochrome + dinitrogen oxide in the intracellular. MNXR62554_i (EC 1.7.2.4), no gene assigned.
- H2O + nitric oxide + ferricytochrome c <-> 2 H(+) + nitrite + a reduced c-type cytochrome in the intracellular. MNXR62051_i (EC 1.7.2.1), no gene assigned.
- 3 H(+) + a reduced c-type cytochrome + nitric oxide <-> ferricytochrome c + hydroxylamine in the intracellular. MNXR63083_i (EC 1.7.2.-), no gene assigned.
- (S)-lactate + 2 ferricytochrome c <-> 2 a reduced c-type cytochrome + pyruvate in the intracellular. MNXR61999_i (EC 1.1.2.3), encoded by MetaCyc_GJCU_4335_MONOMER.
- pyruvate + 2-Hydroxyethyl-ThPP <-> H(+) + 2-acetyllactate + Thiamine diphosphate in the intracellular. 2-Acetolactate pyruvate-lyase (carboxylating) (EC 2.2.1.6), encoded by ECED1_0079 or ECED1_0080 or ECED1_4366 or ECED1_4367 or ECED1_4454 or ECED1_4455.
- Thiamine diphosphate + a [pyruvate dehydrogenase E2 protein] N6-S-acetyldihydrolipoyl-L-lysine <-> a [pyruvate dehydrogenase E2 protein] N6-lipoyl-L-lysine + 2-Hydroxyethyl-ThPP in the intracellular. MNXR62612_i, encoded by MetaCyc_GJCU_854_MONOMER or MetaCyc_GJCU_123_MONOMER.
- H(+) + NADH(2-) + a [pyruvate dehydrogenase E2 protein] N6-lipoyl-L-lysine <-> a [pyruvate dehydrogenase E2 protein] N6-dihydrolipoyl-L-lysine + NAD(+) in the intracellular. MNXR24110_i (EC 1.8.1.4), encoded by MetaCyc_GJCU_854_MONOMER or MetaCyc_GJCU_125_MONOMER or MetaCyc_GJCU_4819_MONOMER.
- CoA + a [pyruvate dehydrogenase E2 protein] N6-S-acetyldihydrolipoyl-L-lysine <-> a [pyruvate dehydrogenase E2 protein] N6-dihydrolipoyl-L-lysine + acetyl-CoA(4-) in the intracellular. MNXR24111_i (EC 2.3.1.12), encoded by MetaCyc_GJCU_854_MONOMER or MetaCyc_GJCU_124_MONOMER.
- H(+) + ADP + phosphate + malonyl-CoA <-> acetyl-CoA(4-) + ATP + bicarbonate in the intracellular. MNXR61852_i (EC 6.4.1.2), encoded by MetaCyc_GJCU_3956_MONOMER or MetaCyc_GJCU_193_MONOMER or MetaCyc_GJCU_2811_MONOMER.
- H(+) + a carboxylated-biotinylated [BCCP dimer] + ADP + phosphate <-> ATP + bicarbonate + a biotinylated [BCCP dimer] in the intracellular. MNXR20175_i (EC 6.3.4.14), encoded by MetaCyc_GJCU_3957_MONOMER.
- oxaloacetate + phosphate <-> bicarbonate + phosphoenolpyruvate in the intracellular. MNXR6776_i (EC 4.1.1.31), encoded by MetaCyc_GJCU_4704_MONOMER.
- H(+) + NADH(2-) + bicarbonate + propanoyl-CoA <-> CoA + H2O + 2-methyl-3-oxopropanoate + NAD(+) in the intracellular. MNXR61460_i (EC 1.2.1.27), encoded by MetaCyc_GJCU_304_MONOMER.
- H(+) + NADH(2-) + a [2-oxoglutarate dehydrogenase E2 protein] N6-lipoyl-L-lysine <-> a [2-oxoglutarate dehydrogenase E2 protein] N6-dihydrolipoyl-L-lysine + NAD(+) in the intracellular. MNXR22917_i (EC 1.8.1.4), encoded by MetaCyc_GJCU_125_MONOMER or MetaCyc_GJCU_4819_MONOMER.
- H(+) + NADH(2-) + a [lipoyl-carrier protein] N6-lipoyl-L-lysine <-> a [lipoyl-carrier protein] N6-dihydrolipoyl-L-lysine + NAD(+) in the intracellular. MNXR61473_i (EC 1.8.1.4), encoded by MetaCyc_GJCU_125_MONOMER or MetaCyc_GJCU_4819_MONOMER.
- H2O + D-glyceraldehyde 3-phosphate + NAD(+) <-> 2 H(+) + NADH(2-) + 3-phospho-D-glycerate in the intracellular. MNXR22555_i (EC 1.2.1.3), encoded by MetaCyc_GJCU_3502_MONOMER.
- H(+) + NADH(2-) + a [glycine-cleavage complex H protein] N6-lipoyl-L-lysine <-> a [glycine-cleavage complex H protein] N6-dihydrolipoyl-L-lysine + NAD(+) in the intracellular. MNXR23378_i (EC 1.8.1.4), no gene assigned.
- a [glycine-cleavage complex H protein] N6-aminomethyldihydrolipoyl-L-lysine + (6S)-5,6,7,8-tetrahydrofolate <-> a [glycine-cleavage complex H protein] N6-dihydrolipoyl-L-lysine + NH4(+) + (6R)-5,10-methylenetetrahydrofolate in the intracellular. MNXR20390_i (EC 2.1.2.10), encoded by MetaCyc_GJCU_3406_MONOMER.
- (6R)-5,10-methylenetetrahydrofolate + H2O <-> formaldehyde + (6S)-5,6,7,8-tetrahydrofolate in the intracellular. R09093, no gene assigned.
- 2 H2O + formaldehyde <-> methanol + hydrogen peroxide in the intracellular. methanol:hydrogen-peroxide oxidoreductase (EC 1.11.1.21, 1.11.1.6, 1.11.1.7), encoded by ECED1_1934 or ECED1_4648.
- H(+) + methanol + indole-3-acetate <-> methyl indole-3-acetate + H2O in the intracellular. MNXR21002_i (EC 3.1.1.1), encoded by MetaCyc_GJCU_4117_MONOMER.
- H2O + methyl (-)-jasmonate <-> H(+) + methanol + jasmonate in the intracellular. MNXR62209_i (EC 3.1.1.1), encoded by MetaCyc_GJCU_4117_MONOMER.
- H(+) + methanol + salicylate <-> methyl salicylate + H2O in the intracellular. MNXR24752_i (EC 3.1.1.1), encoded by MetaCyc_GJCU_4117_MONOMER.
- H(+) + a pimelyl-[acp] + methanol <-> a pimelyl-[acp] methyl ester + H2O in the intracellular. MNXR21513_i (EC 3.1.1.85), no gene assigned.
- H(+) + an enoylpimelyl-[acp] methyl ester + NADPH <-> a pimelyl-[acp] methyl ester + NADP(+) in the intracellular. MNXR21512_i (EC 1.3.1.10), no gene assigned.
- H(+) + NADPH + selenodiglutathione(2-) <-> H(+) + NADP(+) + glutathione + glutathioselenol(1-) in the intracellular. MNXR62701_i, no gene assigned.
- H(+) + NADPH + glutathioselenol(1-) <-> NADP(+) + glutathione + hydrogen selenide in the intracellular. MNXR62703_i, no gene assigned.
- hypoglycin A + glutathione <-> hypoglycin B + L-cysteinylglycine in the intracellular. MNXR23659_i (EC 2.3.2.2), encoded by MetaCyc_GJCU_4165_MONOMER.
- 3 H(+) + selenous acid + AMP + glutathione disulfide(2-) <-> 2 H(+) + adenosine 5'-phosphoselenate + 2 glutathione in the intracellular. MNXR62674_i (EC 1.8.4.9), no gene assigned.
- 2 glutathione + an oxidized glutaredoxin <-> glutathione disulfide(2-) + a reduced glutaredoxin in the intracellular. MNXR20655_i (EC 1.8.4.-), no gene assigned.
- H2O + arsenite(1-) + an oxidized glutaredoxin <-> a reduced glutaredoxin + arsenate(2-) in the intracellular. MNXR24028_i (EC 1.20.4.1), encoded by MetaCyc_GJCU_4215_MONOMER.
- purine ribonucleoside + arsenate(2-) <-> ribose-1-arsenate + purine nucleobase in the intracellular. MNXR37677_i (EC 2.4.2.1), encoded by MetaCyc_GJCU_2888_MONOMER or MetaCyc_GJCU_5305_MONOMER.
- a purine 2'-deoxyribonucleoside: + phosphate <-> purine nucleobase + 2-deoxy-alpha-D-ribose 1-phosphate(2-) in the intracellular. RXN-14029, encoded by MetaCyc_GJCU_2888_MONOMER or MetaCyc_GJCU_5305_MONOMER.
- purine ribonucleoside + phosphate <-> alpha-D-ribose 1-phosphate(2-) + purine nucleobase in the intracellular. MNXR37237_i (EC 2.4.2.1), encoded by MetaCyc_GJCU_2888_MONOMER or MetaCyc_GJCU_5305_MONOMER.
- H(+) + ADP + alpha-D-ribose 1,5-bisphosphate <-> alpha-D-ribose 1-phosphate(2-) + ATP in the intracellular. MNXR55873_i, no gene assigned.
- glutathione + 4-hydroxynon-2-enal <-> 4-hydroxy-2-nonenal-glutathione conjugate in the intracellular. MNXR63158_i (EC 2.5.1.18), encoded by MetaCyc_GJCU_819_MONOMER or MetaCyc_GJCU_2797_MONOMER or MetaCyc_GJCU_4322_MONOMER or MetaCyc_GJCU_1856_MONOMER or MetaCyc_GJCU_3682_MONOMER.
- glutathione + RX <-> HX + a glutathione-toxin conjugate in the intracellular. MNXR20437_i (EC 2.5.1.18), encoded by MetaCyc_GJCU_819_MONOMER or MetaCyc_GJCU_2797_MONOMER or MetaCyc_GJCU_4322_MONOMER or MetaCyc_GJCU_1856_MONOMER or MetaCyc_GJCU_3682_MONOMER.
- H(+) + 2,4-dinitrophenyl-S-glutathione + Cl(-) <-> 1-chloro-2,4-dinitrobenzene + glutathione in the intracellular. MNXR61974_i (EC 2.5.1.18), encoded by MetaCyc_GJCU_819_MONOMER or MetaCyc_GJCU_2797_MONOMER or MetaCyc_GJCU_4322_MONOMER or MetaCyc_GJCU_1856_MONOMER or MetaCyc_GJCU_3682_MONOMER.
- H2O + S-(2-hydroxyacyl)glutathione <-> glutathione + 2-hydroxy carboxylate in the intracellular. S-(2-Hydroxyacyl)glutathione hydrolase (EC 3.1.2.6), encoded by MetaCyc_GJCU_221_MONOMER.
- H(+) + an enoylglutaryl-[acp] methyl ester + NADPH <-> a glutaryl-[acp] methyl ester + NADP(+) in the intracellular. MNXR21508_i (EC 1.3.1.10), no gene assigned.
- a 3-oxo-pimelyl-[acp] methyl ester + CO(2) + holo-[acyl-carrier protein] <-> a glutaryl-[acp] methyl ester + a malonyl-[acp] in the intracellular. MNXR37413_i (EC 2.3.1.41), encoded by MetaCyc_GJCU_1257_MONOMER or MetaCyc_GJCU_1261_MONOMER or MetaCyc_GJCU_2818_MONOMER.
- a 3-oxo-cis-Δ9-hexadecenoyl-[acp] + CO(2) + holo-[acyl-carrier protein] <-> a cis-Δ7-tetradecenoyl-[acp] + a malonyl-[acp] in the intracellular. MNXR37316_i (EC 2.3.1.41), encoded by MetaCyc_GJCU_1257_MONOMER or MetaCyc_GJCU_1261_MONOMER or MetaCyc_GJCU_2818_MONOMER.
- H(+) + a trans-Δ3-cis-Δ7-tetradecenoyl-[acp] + NADPH <-> a cis-Δ7-tetradecenoyl-[acp] + NADP(+) in the intracellular. MNXR20967_i (EC 1.3.1.10), no gene assigned.
- H(+) + 6,7-dihydropteridine + NADPH <-> 5,6,7,8-tetrahydropteridine + NADP(+) in the intracellular. 5,6,7,8-tetrahydropteridine:NADP+ oxidoreductase (EC 1.5.1.34), encoded by MetaCyc_GJCU_575_MONOMER.
- 2-dehydro-L-idonate + NADPH + H(+) <-> L-idonate + NADP(+) in the intracellular. RXN0-7021, encoded by MetaCyc_GJCU_4283_MONOMER.
- H(+) + NADPH + 5-dehydro-D-gluconate <-> L-idonate + NADP(+) in the intracellular. MNXR6719_i (EC 1.1.1.128, 1.1.1.264), encoded by MetaCyc_GJCU_5167_MONOMER.
- H(+) + NADH(2-) + 5-dehydro-D-gluconate <-> L-idonate + NAD(+) in the intracellular. MNXR21918_i (EC 1.1.1.264, 1.1.1.n8), encoded by MetaCyc_GJCU_5167_MONOMER.
- H2O + NAD(+) + 3-dimethylsulfoniopropionaldehyde <-> 2 H(+) + NADH(2-) + S,S-dimethyl-beta-propiothetin in the intracellular. MNXR24001_i (EC 1.2.1.3), encoded by MetaCyc_GJCU_3502_MONOMER.
- H2O + fatty aldehyde + NAD(+) <-> 2 H(+) + NADH(2-) + a 2,3,4-saturated fatty acid in the intracellular. MNXR64144_i (EC 1.2.1.-), encoded by MetaCyc_GJCU_3502_MONOMER.
- diphosphate(3-) + AMP + a 2,3,4-saturated fatty acyl CoA <-> CoA + ATP + a 2,3,4-saturated fatty acid in the intracellular. MNXR61858_i (EC 6.2.1.3), encoded by MetaCyc_GJCU_2031_MONOMER.
- H2O + a 2,3,4-saturated fatty acyl CoA <-> H(+) + CoA + a 2,3,4-saturated fatty acid in the intracellular. MNXR64197_i (EC 3.1.2.2), no gene assigned.
- 2 H(+) + NADH(2-) + (2-trans-6-trans)-farnesoate <-> (2E,6E)-farnesal + H2O + NAD(+) in the intracellular. MNXR62414_i (EC 1.2.1.3), encoded by MetaCyc_GJCU_3502_MONOMER.
- phytenal: C20H38O + NAD(+) + H2O <-> phytenate: C20H37O2 + NADH(2-) + 2 H(+) in the intracellular. RXN66-479, no gene assigned.
- 5 H(+) + NADH(2-) + 2 reduced ferredoxin <-> 2 oxidized ferredoxin + NAD(+) + 2 H2 in the intracellular. hydrogen:NAD+, ferredoxin oxidoreductase (EC 1.12.1.4), encoded by MetaCyc_GJCU_1079_MONOMER or MetaCyc_GJCU_3688_MONOMER or MetaCyc_GJCU_3689_MONOMER.
- reduced ferredoxin + an oxidized plastocyanin <-> oxidized ferredoxin + hnu + a reduced plastocyanin in the intracellular. plastocyanin:ferredoxin oxidoreductase (light-dependent) (EC 1.97.1.12), no gene assigned.
- 2 plastoquinol-9 + dioxygen <-> 2 plastoquinone-9 + 2 H2O + 4 hnu in the intracellular. MNXR26753_i (EC 1.10.3.9), no gene assigned.
- 2 H(+) + plastoquinol-9 + 2 an oxidized plastocyanin <-> 4 H(+) + plastoquinone-9 + 2 a reduced plastocyanin in the intracellular. Plastoquinol:oxidized-plastocyanin oxidoreductase (EC 1.10.9.1, 1.10.99.1), no gene assigned.
- H(+) + plastoquinone-9 + NADPH <-> plastoquinol-9 + NADP(+) in the intracellular. MNXR62581_i (EC 1.6.5.2), encoded by MetaCyc_GJCU_5115_MONOMER.
- 2,5-didehydro-D-gluconate + NADPH + H(+) <-> 2-dehydro-L-idonate + NADP(+) in the intracellular. RXN0-7020, encoded by MetaCyc_GJCU_3704_MONOMER.
- H(+) + NADPH + 2,5-didehydro-D-gluconate <-> NADP(+) + 5-dehydro-D-gluconate in the intracellular. 5-dehydro-D-gluconate:NADP+ 2-oxidoreductase (EC 1.1.1.-, 1.1.1.215), encoded by MetaCyc_GJCU_4283_MONOMER.
- H(+) + NADPH + 5-dehydro-D-gluconate <-> D-gluconate + NADP(+) in the intracellular. D-Gluconate:NADP+ 5-oxidoreductase (EC 1.1.1.69), encoded by MetaCyc_GJCU_5166_MONOMER.
- H2O + 6-phosphonatooxy-D-gluconate <-> D-gluconate + phosphate in the intracellular. MNXR24214_i (EC 3.1.3.-), encoded by MetaCyc_GJCU_4448_MONOMER.
- H(+) + 3-keto-beta-D-galactose + NADPH <-> beta-D-galactose + NADP(+) in the intracellular. MNXR27149_i (EC 1.1.1.-), no gene assigned.
- beta-D-galactose <-> alpha-D-galactose in the intracellular. MNXR8754_i (EC 5.1.3.3, 5.1.3.-), encoded by MetaCyc_GJCU_4626_MONOMER or MetaCyc_GJCU_733_MONOMER.
- stachyose + H2O <-> alpha-D-galactose + raffinose in the intracellular. MNXR21524_i (EC 3.2.1.22), encoded by MetaCyc_GJCU_4898_MONOMER.
- A + alpha-D-galactose <-> H2O + alpha-D-galactoside in the intracellular. MNXR62547_i (EC 3.2.1.22), encoded by MetaCyc_GJCU_4898_MONOMER.
- H2O + beta-melibiose <-> beta-D-glucose + alpha-D-galactose in the intracellular. MNXR20123_i (EC 3.2.1.22), encoded by MetaCyc_GJCU_4898_MONOMER.
- beta-D-glucose + alpha-D-glucose <-> alpha,alpha-trehalose + H2O in the intracellular. MNXR13851_i (EC 3.2.1.28), encoded by MetaCyc_GJCU_4240_MONOMER.
- beta-D-glucose + alpha-maltotetraose <-> alpha-maltotriose + beta-maltose in the intracellular. MNXR39730_i (EC 2.4.1.25), encoded by MetaCyc_GJCU_4121_MONOMER.
- starch + H2O <-> glucose + beta-maltose in the intracellular. MNXR61672_i (EC 3.2.1.1), encoded by MetaCyc_GJCU_2219_MONOMER or MetaCyc_GJCU_4303_MONOMER.
- linear maltodextrin + alpha-D-glucose <-> linear maltodextrin + beta-maltose in the intracellular. MNXR62566_i (EC 2.4.1.25), encoded by MetaCyc_GJCU_4121_MONOMER.
- linear maltodextrin + phosphate <-> linear maltodextrin + alpha-D-glucose 1-phosphate(2-) in the intracellular. 1,4-alpha-D-Glucan:orthophosphate alpha-D-glucosyltransferase (EC 2.4.1.1), encoded by MetaCyc_GJCU_1548_MONOMER or MetaCyc_GJCU_4122_MONOMER or MetaCyc_GJCU_4147_MONOMER.
- limit dextrin + alpha-D-glucose 1-phosphate(2-) <-> glycogen + phosphate in the intracellular. MNXR61973_i (EC 2.4.1.1), encoded by MetaCyc_GJCU_1548_MONOMER or MetaCyc_GJCU_4122_MONOMER or MetaCyc_GJCU_4147_MONOMER.
- alpha-D-glucose <-> glycogen in the intracellular. MNXR61970_i (EC 2.4.1.18), encoded by MetaCyc_GJCU_4151_MONOMER.
- glycogen <-> a glucosylated glycogenin in the intracellular. MNXR22897_i (EC 2.4.1.18), no gene assigned.
- alpha-maltotetraose + alpha-D-glucose 1-phosphate(2-) <-> glycogen + phosphate in the intracellular. MNXR37145_i (EC 2.4.1.1), encoded by MetaCyc_GJCU_1548_MONOMER or MetaCyc_GJCU_4122_MONOMER or MetaCyc_GJCU_4147_MONOMER.
- a long-linear glucan + phosphate <-> a long-linear glucan + alpha-D-glucose 1-phosphate(2-) in the intracellular. MNXR37629_i (EC 2.4.1.1), encoded by MetaCyc_GJCU_1548_MONOMER or MetaCyc_GJCU_4122_MONOMER or MetaCyc_GJCU_4147_MONOMER.
- H2O + a long-linear glucan <-> a short glucan in the intracellular. MNXR22480_i (EC 3.2.1.1), encoded by MetaCyc_GJCU_2219_MONOMER or MetaCyc_GJCU_4303_MONOMER.
- a long-linear glucan + alpha-D-glucose <-> a short glucan in the intracellular. MNXR22483_i (EC 2.4.1.25), encoded by MetaCyc_GJCU_4121_MONOMER.
- a linear malto-oligosaccharide + phosphate <-> a linear malto-oligosaccharide + alpha-D-glucose 1-phosphate(2-) in the intracellular. MNXR37560_i (EC 2.4.1.1), encoded by MetaCyc_GJCU_1548_MONOMER or MetaCyc_GJCU_4122_MONOMER or MetaCyc_GJCU_4147_MONOMER.
- alpha-D-glucose 1-phosphate(2-) <-> a debranched limit dextrin + phosphate in the intracellular. MNXR37839_i (EC 2.4.1.1), encoded by MetaCyc_GJCU_1548_MONOMER or MetaCyc_GJCU_4122_MONOMER or MetaCyc_GJCU_4147_MONOMER.
- H2O + limit dextrin <-> alpha-maltotetraose + a debranched limit dextrin in the intracellular. MNXR63884_i (EC 3.2.1.33), encoded by MetaCyc_GJCU_4150_MONOMER.
- beta-D-glucose + a debranched limit dextrin <-> a limit dextrin with short branches + H2O in the intracellular. MNXR19762_i (EC 3.2.1.33), no gene assigned.
- limit dextrin <-> a limit dextrin with short branches in the intracellular. MNXR63669_i (EC 2.4.1.25), encoded by MetaCyc_GJCU_4121_MONOMER.
- alpha-maltotriose + alpha-D-glucose 1-phosphate(2-) <-> alpha-maltotetraose + phosphate in the intracellular. MNXR39737_i (EC 2.4.1.1), encoded by MetaCyc_GJCU_1548_MONOMER or MetaCyc_GJCU_4122_MONOMER or MetaCyc_GJCU_4147_MONOMER.
- phosphate + alpha-D-glucose <-> alpha-D-glucose 1-phosphate(2-) + alpha-D-glucose in the intracellular. MNXR63885_i (EC 2.4.1.1), encoded by MetaCyc_GJCU_1548_MONOMER or MetaCyc_GJCU_4122_MONOMER or MetaCyc_GJCU_4147_MONOMER.
- H2O + alpha-D-glucose <-> alpha-maltopentaose + alpha-D-glucose in the intracellular. MNXR61869_i (EC 3.2.1.1), encoded by MetaCyc_GJCU_2219_MONOMER or MetaCyc_GJCU_4303_MONOMER.
- H2O + alpha-D-glucose <-> alpha-maltohexaose + alpha-D-glucose in the intracellular. MNXR61734_i (EC 3.2.1.1, 3.2.1.98), encoded by MetaCyc_GJCU_2219_MONOMER or MetaCyc_GJCU_4303_MONOMER.
- alpha-D-glucose <-> starch in the intracellular. MNXR63373_i (EC 2.4.1.18), encoded by MetaCyc_GJCU_4151_MONOMER.
- starch + H2O <-> a large-branched glucan in the intracellular. MNXR22478_i (EC 3.2.1.1), encoded by MetaCyc_GJCU_2219_MONOMER or MetaCyc_GJCU_4303_MONOMER.
- ADP + alpha-D-glucose <-> ADP-D-glucose + alpha-D-glucose in the intracellular. MNXR61972_i (EC 2.4.1.21), encoded by MetaCyc_GJCU_4148_MONOMER.
- H2O + alpha-maltose <-> 2 alpha-D-glucose in the intracellular. MNXR14493_i (EC 3.2.1.107, 3.2.1.20, 3.2.1.22, 3.2.1.48, 3.2.1.84), encoded by MetaCyc_GJCU_4624_MONOMER or MetaCyc_GJCU_427_MONOMER or MetaCyc_GJCU_4390_MONOMER.
- H2O + alpha-maltotriose <-> beta-maltose + alpha-D-glucose in the intracellular. MNXR39720_i (EC 3.2.1.20), encoded by MetaCyc_GJCU_4624_MONOMER or MetaCyc_GJCU_427_MONOMER or MetaCyc_GJCU_4390_MONOMER.
- CoA + 1-O-acetylmaltose <-> acetyl-CoA(4-) + beta-maltose in the intracellular. MNXR37180_i (EC 2.3.1.79), encoded by MetaCyc_GJCU_485_MONOMER.
- a biotinylated [BCCP dimer] + malonyl-CoA <-> a carboxylated-biotinylated [BCCP dimer] + acetyl-CoA(4-) in the intracellular. MNXR63875_i (EC 6.4.1.2), encoded by MetaCyc_GJCU_193_MONOMER or MetaCyc_GJCU_2811_MONOMER.
- CoA + 6-O-acetyl-beta-D-galactoside <-> acetyl-CoA(4-) + a beta-D-galactoside in the intracellular. Acyl-CoA:beta-D-galactoside 6-acetyltransferase (EC 2.3.1.18), encoded by MetaCyc_GJCU_372_MONOMER.
- H2O + a beta-D-galactoside <-> beta-D-galactose + a non galactosylated galactose acceptor in the intracellular. MNXR61701_i (EC 3.2.1.23), encoded by MetaCyc_GJCU_374_MONOMER or MetaCyc_GJCU_3789_MONOMER.
- H2O + XXLG xyloglucan oligosaccharide <-> beta-D-galactose + XXXG xyloglucan oligosaccharide in the intracellular. MNXR22116_i (EC 3.2.1.23), encoded by MetaCyc_GJCU_374_MONOMER or MetaCyc_GJCU_3789_MONOMER.
- H2O + alpha-lactose <-> beta-D-glucose + beta-D-galactose in the intracellular. MNXR61892_i (EC 3.2.1.108, 3.2.1.23), encoded by MetaCyc_GJCU_374_MONOMER or MetaCyc_GJCU_3789_MONOMER.
- H2O + linustatin <-> beta-D-glucose + linamarin in the intracellular. MNXR63103_i (EC 3.2.1.21), encoded by MetaCyc_GJCU_2609_MONOMER.
- H2O + (R)-4-hydroxymandelonitrile beta-D-glucoside <-> beta-D-glucose + hydrogen cyanide + 4-hydroxybenzaldehyde in the intracellular. MNXR63102_i (EC 3.2.1.21), encoded by MetaCyc_GJCU_2609_MONOMER.
- 2 beta-D-glucose <-> beta-cellobiose + H2O in the intracellular. cellobiose glucohydrolase (EC 3.2.1.108, 3.2.1.21, 3.2.1.74), encoded by MetaCyc_GJCU_2609_MONOMER.
- beta-D-glucose + a non glucosylated glucose acceptor <-> beta-D-glucoside + H2O in the intracellular. MNXR49061_i (EC 3.2.1.21), encoded by MetaCyc_GJCU_2609_MONOMER.
- H2O + cis-beta-D-glucosyl-2-hydroxycinnamate <-> beta-D-glucose + cis-2-coumarate in the intracellular. MNXR23025_i (EC 3.2.1.21), encoded by MetaCyc_GJCU_2609_MONOMER.
- H2O + neolinustatin <-> beta-D-glucose + lotaustralin in the intracellular. MNXR63104_i (EC 3.2.1.21), encoded by MetaCyc_GJCU_2609_MONOMER.
- H2O + 3'-ketolactose <-> beta-D-glucose + 3-keto-beta-D-galactose in the intracellular. 3-Ketolactose galactohydrolase (EC 3.2.1.23), encoded by MetaCyc_GJCU_374_MONOMER or MetaCyc_GJCU_3789_MONOMER.
- H2O + beta-D-glucosyl-(1<->1)-ceramide <-> N-acylsphingosine + beta-D-glucose in the intracellular. MNXR9813_i (EC 3.2.1.45, 3.2.1.62), encoded by MetaCyc_GJCU_308_MONOMER.
- beta-D-glucose + alpha-D-glucose 1,6-bisphosphate(4-) <-> 2 alpha-D-glucose 1-phosphate(2-) in the intracellular. MNXR32864_i (EC 2.7.1.41), encoded by MetaCyc_GJCU_1549_MONOMER.
- H2O + alpha-D-glucose 1-phosphate(2-) <-> D-glucopyranose + phosphate in the intracellular. D-Glucose-1-phosphate phosphohydrolase (EC 3.1.3.10), no gene assigned.
- D-glucopyranose <-> keto-D-fructose in the intracellular. MNXR61962_i (EC 5.3.1.5), encoded by MetaCyc_GJCU_4295_MONOMER.
- H(+) + NADH(2-) + keto-D-fructose <-> D-glucitol + NAD(+) in the intracellular. MNXR21907_i (EC 1.1.1.14), encoded by MetaCyc_GJCU_2002_MONOMER or MetaCyc_GJCU_4777_MONOMER.
- H2O + octanal + NAD(+) <-> 2 H(+) + NADH(2-) + octanoate in the intracellular. MNXR20704_i (EC 1.2.1.3), no gene assigned.
- H2O + fatty aldehyde + NAD(+) <-> 2 H(+) + NADH(2-) + a straight chain 2,3,4-saturated fatty acid in the intracellular. MNXR64148_i (EC 1.2.1.-), no gene assigned.
- diphosphate(3-) + AMP + a straight chain 2,3,4-saturated fatty acyl CoA <-> CoA + ATP + a straight chain 2,3,4-saturated fatty acid in the intracellular. MNXR64149_i (EC 6.2.1.-), no gene assigned.
- H(+) + NADH(2-) + L-sorbopyranose <-> L-iditol + NAD(+) in the intracellular. L-iditol:NAD+ 2-oxidoreductase (EC 1.1.1.14), encoded by MetaCyc_GJCU_2002_MONOMER or MetaCyc_GJCU_4777_MONOMER.
- CoA + (S)-3-methyl-2-oxovalerate + NAD(+) <-> NADH(2-) + CO(2) + 2-methylbutanoyl-CoA in the intracellular. (S)-3-methyl-2-oxopentanoate:NAD+ 2-oxidoreductase (CoA-methylbutanoylating) (EC 1.2.1.-, 1.2.1.25), encoded by MetaCyc_GJCU_125_MONOMER.
- an oxidized electron-transfer flavoprotein + 2-methylbutanoyl-CoA <-> a reduced electron-transfer flavoprotein + 2-methylbut-2-enoyl-CoA in the intracellular. MNXR36760_i (EC 1.3.8.5), no gene assigned.
- an oxidized electron-transfer flavoprotein + isovaleryl-CoA <-> a reduced electron-transfer flavoprotein + 3-methylcrotonyl-CoA in the intracellular. MNXR63858_i (EC 1.3.8.4), encoded by MetaCyc_GJCU_5020_MONOMER.
- crotonoyl-CoA(4-) + a reduced electron-transfer flavoprotein <-> an oxidized electron-transfer flavoprotein + butanoyl-CoA in the intracellular. MNXR20180_i (EC 1.3.8.1), no gene assigned.
- an oxidized electron-transfer flavoprotein + decanoyl-CoA <-> a reduced electron-transfer flavoprotein + trans-dec-2-enoyl-CoA in the intracellular. MNXR63112_i (EC 1.3.8.7), encoded by MetaCyc_GJCU_259_MONOMER or MetaCyc_GJCU_1919_MONOMER.